One subsystem of Path2Models BMID000000142558, a genome-scale metabolic model of Bacillus amyloliquefaciens IT-45: 4 reactions and 3 genes.
The model assigns no subsystems; reactions are grouped by the KEGG pathway of their KEGG reaction, so a group may be only a fragment of its pathway. Arrows are two-way because the pipeline did not curate directions.

1. octanoyl-[acp]:sulfur sulfurtransferase, EC 2.8.1.8
   2 5'-deoxyadenosine + 2 L-methionine zwitterion + Lipoyl-[acp] <=> 2 S-adenosyl-L-methionine + 2 a sulfur acceptor + octanoyl-[acyl-carrier protein]  (intracellular)
   Genes: KSO_004420

2. protein N6-(octanoyl)lysine:sulfur sulfurtransferase, EC 2.8.1.8
   2 5'-deoxyadenosine + 2 L-methionine zwitterion + a [lipoyl-carrier protein] N6-lipoyl-L-lysine <=> 2 S-adenosyl-L-methionine + Protein N6-(octanoyl)lysine + 2 a sulfur acceptor  (intracellular)
   Genes: KSO_004420

3. R07771, EC 2.7.7.63
   AMP + a [lipoyl-carrier protein] N6-lipoyl-L-lysine <=> lipoyl-AMP(1-) + apoprotein  (intracellular)
   Genes: KSO_007950 or KSO_014635

4. ATP:lipoate adenylyltransferase, EC 2.7.7.63
   H(+) + lipoate + ATP <=> diphosphate(3-) + lipoyl-AMP(1-)  (intracellular)
   Genes: KSO_007950 or KSO_014635

Genes: KSO_004420, KSO_007950, KSO_014635

Subsystem: Lipoic acid metabolism